Cofactor and Prosthetic Group Biosynthesis in an organism or community that the file does not name
Subsystem of SRR9275106.asm1 (Gibbons-Lab/2021_microbiome_course_data), a genome-scale metabolic model of an organism or community that the file does not name. It holds 98 reactions and 66 genes.
The model file names no subsystems; reactions are grouped by the subsystem or pathway that their identifiers have in BiGG, VMH, KEGG or MetaCyc, so a group may be only a fragment of its pathway.

- Chorismate + L-Glutamine → 4-amino-4-deoxychorismate + L-Glutamate in the cytosol. 4-amino-4-deoxychorismate synthase (EC 2.6.1.85), encoded by k141_0_1 or k141_51_40 or (k141_0_1 and k141_51_40).
- 4-amino-4-deoxychorismate → 4-Aminobenzoate + H+ + Pyruvate in the cytosol. 4-aminobenzoate synthase (EC 4.1.3.38), encoded by k141_0_1 or k141_51_129.
- 4-Aminobenzoate + 6-hydroxymethyl-dihydropterin pyrophosphate → Dihydropteroate + Diphosphate in the cytosol. Dihydropteroate synthase (EC 2.5.1.15), encoded by k141_69_155.
- ATP + Dihydropteroate + L-Glutamate → ADP + 7,8-Dihydrofolate + H+ + Phosphate in the cytosol. Dihydrofolate synthase (EC 6.3.2.12, 6.3.2.17), encoded by k141_63_124.
- 7,8-Dihydrofolate + H+ + NADPH ⇌ NADP+ + 5,6,7,8-Tetrahydrofolate in the cytosol. Dihydrofolate reductase (EC 1.5.1.3), encoded by k141_59_131 or k141_65_216 or k141_65_217 or k141_69_155.
- Glyceraldehyde 3-phosphate + H+ + Pyruvate → CO2 + 1-deoxy-D-xylulose 5-phosphate in the cytosol. 1-deoxy-D-xylulose 5-phosphate synthase (EC 2.2.1.7), encoded by k141_69_43.
- 1-deoxy-D-xylulose 5-phosphate + H+ + NADPH → 2-C-methyl-D-erythritol 4-phosphate + NADP+ in the cytosol. 1-deoxy-D-xylulose reductoisomerase (EC 1.1.1.267), encoded by k141_63_20.
- 2-C-methyl-D-erythritol 4-phosphate + CTP + H+ → 4-(cytidine 5'-diphospho)-2-C-methyl-D-erythritol + Diphosphate in the cytosol. 2-C-methyl-D-erythritol 4-phosphate cytidylyltransferase (EC 2.7.7.60), encoded by k141_65_98.
- 4-(cytidine 5'-diphospho)-2-C-methyl-D-erythritol + ATP → 2-phospho-4-(cytidine 5'-diphospho)-2-C-methyl-D-erythritol + ADP + H+ in the cytosol. 4-(cytidine 5'-diphospho)-2-C-methyl-D-erythritol kinase (EC 2.7.1.148), encoded by k141_0_41.
- 2-phospho-4-(cytidine 5'-diphospho)-2-C-methyl-D-erythritol → 2-C-methyl-D-erythritol 2,4-cyclodiphosphate + CMP in the cytosol. 2-C-methyl-D-erythritol 2,4-cyclodiphosphate synthase (EC 4.6.1.12), encoded by k141_51_164.
- 2-C-methyl-D-erythritol 2,4-cyclodiphosphate + NADH → 1-hydroxy-2-methyl-2-(E)-butenyl 4-diphosphate + H2O + NAD+ in the cytosol. 2C-methyl-D-erythritol 2,4 cyclodiphosphate dehydratase, encoded by k141_63_21.
- 1-hydroxy-2-methyl-2-(E)-butenyl 4-diphosphate + H+ + NADH → Dimethylallyl diphosphate + H2O + NAD+ in the cytosol. 1-hydroxy-2-methyl-2-(E)-butenyl 4-diphosphate reductase (dmpp) (EC 1.17.1.2), encoded by k141_51_159 or k141_63_131.
- Dimethylallyl diphosphate + Isopentenyl diphosphate → Geranyl diphosphate + Diphosphate in the cytosol. Dimethylallyltranstransferase (EC 2.5.1.1), encoded by k141_63_198.
- Geranyl diphosphate + Isopentenyl diphosphate → Farnesyl diphosphate + Diphosphate in the cytosol. Geranyltranstransferase (EC 2.5.1.10), encoded by k141_63_198 or k141_63_24.
- Farnesyl diphosphate + 5 Isopentenyl diphosphate → All-trans-Octaprenyl diphosphate + 5 Diphosphate in the cytosol. Octaprenyl pyrophosphate synthase (EC 2.5.1.90), encoded by k141_63_198.
- 1,4-Dihydroxy-2-naphthoate + All-trans-Octaprenyl diphosphate → 2-Demethylmenaquinone 8 + CO2 + H+ + Diphosphate in the cytosol. 1,4-dihydroxy-2-naphthoate octaprenyltransferase, encoded by k141_65_205.
- 2-Demethylmenaquinone 8 + S-Adenosyl-L-methionine → S-Adenosyl-L-homocysteine + H+ + Menaquinone 8 in the cytosol. S-adenosylmethione:2-demethylmenaquinone methyltransferase, no gene assigned.
- 1,4-Dihydroxy-2-naphthoate + H+ + All-trans-Octaprenyl diphosphate → 2-Demethylmenaquinol 8 + CO2 + Diphosphate in the cytosol. 1,4-dihydroxy-2-naphthoate octaprenyltransferase (EC 2.5.1.74), encoded by k141_65_205.
- 4-Hydroxybenzoate + All-trans-Octaprenyl diphosphate → 3-Octaprenyl-4-hydroxybenzoate + Diphosphate in the cytosol. Hydroxybenzoate octaprenyltransferase (EC 2.5.1.39), no gene assigned.
- 3-Octaprenyl-4-hydroxybenzoate + H+ → 2-Octaprenylphenol + CO2 in the cytosol. Octaprenyl-hydroxybenzoate decarboxylase (EC 4.1.1.98), no gene assigned.
- 2-Octaprenylphenol + 0.5 O2 → 2-Octaprenyl-6-hydroxyphenol in the cytosol. 2-Octaprenylphenol hydroxylase, encoded by k141_9_29.
- Farnesyl diphosphate + 8 Isopentenyl diphosphate + H+ → 8 Diphosphate + Undecaprenyl diphosphate in the cytosol. Undecaprenyl diphosphate synthase (EC 2.5.1.31), encoded by k141_63_24 or (k141_63_198 and k141_63_24).
- 1-hydroxy-2-methyl-2-(E)-butenyl 4-diphosphate + H+ + NADH → H2O + Isopentenyl diphosphate + NAD+ in the cytosol. 1-hydroxy-2-methyl-2-(E)-butenyl 4-diphosphate reductase (ipdp) (EC 1.17.1.2), encoded by k141_51_159 or k141_63_131.
- ATP + L-Cysteine + 1-deoxy-D-xylulose 5-phosphate + L-Tyrosine → 4-Hydroxy-benzyl alcohol + 4-Methyl-5-(2-phosphoethyl)-thiazole + L-Alanine + AMP + CO2 + H2O + H+ + Diphosphate in the cytosol. Thiazole phosphate synthesis, encoded by k141_51_118 or k141_9_63 or k141_9_64 or (k141_51_118 and k141_9_63) or (k141_51_118 and k141_9_64).
- 2-Methyl-4-amino-5-hydroxymethylpyrimidine diphosphate + 4-Methyl-5-(2-phosphoethyl)-thiazole + H+ → Diphosphate + Thiamin monophosphate in the cytosol. Thiamine-phosphate diphosphorylase (EC 2.5.1.3), encoded by k141_63_45.
- ATP + Thiamin monophosphate → ADP + Thiamine diphosphate in the cytosol. Thiamine-phosphate kinase (EC 2.7.4.16), no gene assigned.
- H2O + Thiamine diphosphate → H+ + Phosphate + Thiamin monophosphate in the cytosol. Thiamin pyrophosphatase (EC 3.6.1.-, 3.6.1.15), encoded by k141_65_59.
- L-Alanine + Pyridoxal 5'-phosphate → Pyridoxamine 5'-phosphate + Pyruvate in the cytosol. Alanine transaminase, encoded by k141_59_168.
- H2O + Pyridoxamine 5'-phosphate → Phosphate + Pyridoxamine in the cytosol. Hypothetical enyme (EC 3.1.3.74), no gene assigned.
- ATP + Pyridoxamine → ADP + H+ + Pyridoxamine 5'-phosphate in the cytosol. Pyridoxamine kinase (EC 2.7.1.35), encoded by k141_71_43.
- ATP + L-Glutamate + TRNA (Glu) → AMP + L-Glutamyl-tRNA(Glu) + Diphosphate in the cytosol. Glutamyl-tRNA synthetase (EC 6.1.1.17, 6.1.1.24), encoded by k141_65_5.
- L-Glutamyl-tRNA(Glu) + H+ + NADPH → L-Glutamate 1-semialdehyde + NADP+ + TRNA (Glu) in the cytosol. Glutamyl-tRNA reductase (EC 1.2.1.70), no gene assigned.
- L-Glutamate 1-semialdehyde ⇌ 5-Amino-4-oxopentanoate in the cytosol. Glutamate-1-semialdehyde aminotransferase (EC 5.4.3.8), no gene assigned.
- 2 5-Amino-4-oxopentanoate → 2 H2O + H+ + Porphobilinogen in the cytosol. Porphobilinogen synthase (EC 4.2.1.24), no gene assigned.
- H2O + 4 Porphobilinogen → Hydroxymethylbilane + 4 Ammonium in the cytosol. Hydroxymethylbilane synthase (EC 2.5.1.61, 4.3.1.8), no gene assigned.
- Hydroxymethylbilane → H2O + Uroporphyrinogen III in the cytosol. Uroporphyrinogen-III synthase (EC 4.2.1.75), no gene assigned.
- 4 H+ + Uroporphyrinogen III → 4 CO2 + Coproporphyrinogen III in the cytosol. Uroporphyrinogen decarboxylase (uroporphyrinogen III) (EC 4.1.1.37), no gene assigned.
- Coproporphyrinogen III + 2 H+ + O2 → 2 CO2 + 2 H2O + Protoporphyrinogen IX in the cytosol. Coproporphyrinogen oxidase (O2 required) (EC 1.3.3.3), encoded by k141_51_81.
- 1.5 O2 + Protoporphyrinogen IX → 3 H2O + Protoporphyrin in the cytosol. Protoporphyrinogen oxidase (aerobic) (EC 1.3.3.4), no gene assigned.
- Fe2+ + Protoporphyrin → 2 H+ + Protoheme in the cytosol. Ferrochelatase (EC 4.99.1.1), no gene assigned.
- 2 S-Adenosyl-L-methionine + Coproporphyrinogen III → 2 CO2 + 2 5'-Deoxyadenosine + 2 L-Methionine + Protoporphyrinogen IX in the cytosol. Oxygen Independent coproporphyrinogen-III oxidase (EC 1.3.98.3, 1.3.99.22), encoded by k141_51_81.
- 5'-Deoxyadenosine + H2O → 5'-deoxyribose + Adenine in the cytosol. 5'-deoxyadenosine nuclosidase, no gene assigned.
- Glyceraldehyde 3-phosphate + L-Glutamine + D-Ribulose 5-phosphate ⇌ L-Glutamate + 3 H2O + H+ + Phosphate + Pyridoxal 5'-phosphate in the cytosol. Pyridoxal 5-phosphate synthase (EC 4.3.3.6), encoded by k141_67_91 or (k141_67_91 and k141_67_92).
- D-Alanine + Pyridoxal 5'-phosphate → Pyridoxamine 5'-phosphate + Pyruvate in the cytosol. D-alanine transaminase, encoded by k141_59_168.
- 5-Amino-6-(5'-phosphoribosylamino)uracil + H+ + NADPH → 5-Amino-6-(5'-phosphoribitylamino)uracil + NADP+ in the cytosol. 5-amino-6-(5-phosphoribosylamino)uracil reductase (EC 1.1.1.193), encoded by k141_69_148.
- 5-Amino-6-(5'-phosphoribitylamino)uracil + H2O → 4-(1-D-Ribitylamino)-5-aminouracil + Phosphate in the cytosol. Pyrimidine phosphatase (EC 3.1.3.-, 3.1.3.104), encoded by k141_63_221.
- L-Aspartate + H+ → Beta-Alanine + CO2 in the cytosol. Aspartate 1-decarboxylase (EC 4.1.1.11, 4.1.1.15), encoded by k141_26_2.
- Beta-Alanine + ATP + (R)-Pantoate → AMP + H+ + (R)-Pantothenate + Diphosphate in the cytosol. Pantothenate synthase (EC 6.3.2.1), encoded by k141_51_14.
- ATP + (R)-Pantothenate → D-4'-Phosphopantothenate + ADP + H+ in the cytosol. Pantothenate kinase (EC 2.7.1.33), encoded by k141_69_75.
- D-4'-Phosphopantothenate + CTP + L-Cysteine → N-((R)-4-Phosphopantothenoyl)-L-cysteine + CMP + H+ + Diphosphate in the cytosol. Phosphopantothenate-cysteine ligase (EC 6.3.2.5), encoded by k141_69_74.
- N-((R)-4-Phosphopantothenoyl)-L-cysteine + H+ → CO2 + Pantetheine 4'-phosphate in the cytosol. Phosphopantothenoylcysteine decarboxylase (EC 4.1.1.36), encoded by k141_69_74.
- ATP + H+ + Pantetheine 4'-phosphate → Dephospho-CoA + Diphosphate in the cytosol. Pantetheine-phosphate adenylyltransferase (EC 2.7.7.3), encoded by k141_51_158 or k141_65_55.
- ATP + Dephospho-CoA → ADP + CoA + H+ in the cytosol. Dephospho-CoA kinase (EC 2.7.1.24), encoded by k141_51_158.
- D-Ribulose 5-phosphate → 3,4-dihydroxy-2-butanone 4-phosphate + Formate in the cytosol. 3,4-Dihydroxy-2-butanone-4-phosphate synthase (EC 4.1.99.12), no gene assigned.
- D-Erythrose 4-phosphate + H2O + NAD+ ⇌ 4-Phospho-D-erythronate + 2 H+ + NADH in the cytosol. Erythrose 4-phosphate dehydrogenase (EC 1.2.1.72), encoded by k141_63_133.
- 4-Phospho-D-erythronate + NAD+ ⇌ H+ + NADH + 2-Oxo-3-hydroxy-4-phosphobutanoate in the cytosol. Erythronate 4-phosphate (4per) dehydrogenase (EC 1.1.1.290), encoded by k141_63_101 or k141_65_136.
- Reduced ferredoxin + H+ + NADP+ → Oxidized ferredoxin + NADPH in the cytosol. R01195, encoded by k141_9_91.
- ATP + GDP → AMP + H+ + Guanosine 3',5'-bis(diphosphate) in the cytosol. GDP diphosphokinase (EC 2.7.6.5), encoded by k141_63_181 or k141_63_209.
- H2O + Guanosine 3',5'-bis(diphosphate) → GDP + Diphosphate in the cytosol. Guanosine-3',5'-bis(diphosphate) 3'-diphosphatase (EC 3.1.7.2), encoded by k141_63_181 or k141_63_209.
- Oxidized glutathione + H+ + NADPH ⇌ 2 Reduced glutathione + NADP+ in the cytosol. Glutathione oxidoreductase (EC 1.8.1.7), no gene assigned.
- Reduced glutathione + H2O → Cys Gly + L-Glutamate in the periplasm. Glutathione hydralase (periplasmic) (EC 3.4.19.13), no gene assigned.
- GTP + H2O → 2-Amino-4-hydroxy-6-(erythro-1,2,3-trihydroxypropyl)dihydropteridine triphosphate + Formate + H+ in the cytosol. GTP cyclohydrolase I (EC 3.5.4.16), encoded by k141_69_156.
- 2-Amino-4-hydroxy-6-(erythro-1,2,3-trihydroxypropyl)dihydropteridine triphosphate + H2O → Dihydroneopterin monophosphate + H+ + Diphosphate in the cytosol. Dihydroneopterin triphosphate pyrophosphatase (EC 3.6.1.67), encoded by k141_26_12 or k141_36_9 or k141_56_15 or k141_69_65.
- Dihydroneopterin monophosphate + H2O → Dihydroneopterin + Phosphate in the cytosol. Dihydroneopterin monophosphate dephosphorylase (EC 3.6.1.-), encoded by k141_26_12 or k141_53_39 or k141_56_15 or k141_69_65.
- Dihydroneopterin ⇌ 6-hydroxymethyl dihydropterin + Glycolaldehyde in the cytosol. Dihydroneopterin aldolase reversible (EC 4.1.2.25), encoded by k141_69_154.
- 6-hydroxymethyl dihydropterin + ATP → 6-hydroxymethyl-dihydropterin pyrophosphate + AMP + H+ in the cytosol. 6-hydroxymethyl-dihydropterin pyrophosphokinase (EC 2.7.6.3), encoded by k141_69_154.
- ATP + GTP → AMP + Guanosine 3'-diphosphate 5'-triphosphate + H+ in the cytosol. GTP diphosphokinase (EC 2.7.6.5), encoded by k141_63_181 or k141_63_209.
- Guanosine 3'-diphosphate 5'-triphosphate + H2O → GTP + Diphosphate in the cytosol. Guanosine 3'-diphosphate 5'-triphosphate 3'-diphosphatase (EC 3.1.7.2), encoded by k141_63_209.
- Guanosine 3'-diphosphate 5'-triphosphate + H2O → H+ + Phosphate + Guanosine 3',5'-bis(diphosphate) in the cytosol. Guanosine-5'-triphosphate,3'-diphosphate diphosphatase (EC 3.6.1.11, 3.6.1.40), encoded by k141_51_185.
- 4-Methyl-5-(2-hydroxyethyl)-thiazole + ATP → 4-Methyl-5-(2-phosphoethyl)-thiazole + ADP + H+ in the cytosol. Hydroxyethylthiazole kinase (EC 2.7.1.50), encoded by k141_63_47.
- 4-Amino-5-hydroxymethyl-2-methylpyrimidine + ATP → 4-Amino-2-methyl-5-phosphomethylpyrimidine + ADP + H+ in the cytosol. Hydroxymethylpyrimidine kinase (ATP) (EC 2.7.1.49), encoded by k141_63_45.
- 4-Amino-2-methyl-5-phosphomethylpyrimidine + ATP → 2-Methyl-4-amino-5-hydroxymethylpyrimidine diphosphate + ADP in the cytosol. Phosphomethylpyrimidine kinase (EC 2.7.4.7), encoded by k141_63_45 or k141_71_43.
- Lipoyl-AMP → AMP + Lipoate (protein bound) in the cytosol. Lipoyl-adenylate protein ligase, encoded by k141_70_25.
- ATP + L-Threonine → ADP + H+ + L-Threonine O-3-phosphate in the cytosol. L threonine kinase (EC 2.7.1.177), encoded by k141_9_109.
- H2O + NAD+ → AMP + 2 H+ + NMN in the cytosol. NAD diphosphatase (EC 3.6.1.22, 3.6.1.9), encoded by k141_59_228 or k141_70_16.
- ATP + H+ + NMN → NAD+ + Diphosphate in the cytosol. Nicotinamide-nucleotide adenylyltransferase (EC 2.7.7.1, 2.7.7.18), encoded by k141_59_165.
- ATP + NAD+ → ADP + H+ + NADP+ in the cytosol. NAD kinase (EC 2.7.1.23), encoded by k141_59_186.
- H2O + NAD+ → ADPribose + H+ + Nicotinamide in the cytosol. NAD nucleosidase (EC 3.2.2.5, 3.2.2.6, 3.5.1.-), no gene assigned.
- H2O + Nicotinamide → Nicotinate + Ammonium in the cytosol. Nicotinamidase (EC 3.5.1.19), encoded by k141_59_132.
- ATP + H2O + Nicotinate + 5-Phospho-alpha-D-ribose 1-diphosphate → ADP + Nicotinate D-ribonucleotide + Phosphate + Diphosphate in the cytosol. Nicotinic acid mononucleotide pyrophosphorylase (EC 6.3.4.21), encoded by k141_65_57.
- ATP + Deamino-NAD+ + Ammonium → AMP + H+ + NAD+ + Diphosphate in the cytosol. NAD synthase (nh3) (EC 6.3.1.5, 6.3.5.1), encoded by k141_63_223.
- O-Succinylbenzoyl-CoA → CoA + 1,4-Dihydroxy-2-naphthoate in the cytosol. Naphthoate synthase (EC 4.1.3.36), no gene assigned.
- Dihydroxyacetone phosphate + L-Glutamine + D-Ribulose 5-phosphate → L-Glutamate + 3 H2O + H+ + Phosphate + Pyridoxal 5'-phosphate in the cytosol. PDBL_3, encoded by k141_67_91 and k141_67_92.
- Dihydroxyacetone phosphate + L-Glutamine + Alpha-D-Ribose 5-phosphate → L-Glutamate + 3 H2O + H+ + Phosphate + Pyridoxal 5'-phosphate in the cytosol. PDBL_4, encoded by k141_67_91 and k141_67_92.
- 2 6,7-Dimethyl-8-(1-D-ribityl)lumazine → 4-(1-D-Ribitylamino)-5-aminouracil + Riboflavin C17H20N4O6 in the cytosol. Riboflavin synthase (EC 2.5.1.9), no gene assigned.
- ATP + Riboflavin C17H20N4O6 → ADP + FMN C17H19N4O9P + H+ in the cytosol. Riboflavin kinase (EC 2.7.1.26), encoded by k141_65_185.
- ATP + FMN C17H19N4O9P + H+ → FAD + Diphosphate in the cytosol. FMN adenylyltransferase (EC 2.7.7.2), encoded by k141_65_185.
- FMN C17H19N4O9P + H+ + NADH → Reduced FMN + NAD+ in the cytosol. FMN reductase (EC 1.5.1.-, 1.5.1.36, 1.5.1.39, 1.5.1.41, 1.5.1.42), encoded by k141_70_28.
- S-Adenosyl-L-methionine + NADPH + L-Tyrosine → P-Cresol + 5'-Deoxyadenosine + Dehydroglycine + H+ + L-Methionine + NADP+ in the cytosol. Tyrosine lyase (EC 4.1.99.19), encoded by k141_9_64.
- L-Aspartate + Fumarate → H+ + Iminoaspartate + Succinate in the cytosol. L-aspartate oxidase (EC 1.5.99), no gene assigned.
- Dihydroxyacetone phosphate + Iminoaspartate → 2 H2O + Phosphate + Quinolinate in the cytosol. Quinolinate synthase (EC 2.5.1.72), no gene assigned.
- 2 H+ + 5-Phospho-alpha-D-ribose 1-diphosphate + Quinolinate → CO2 + Nicotinate D-ribonucleotide + Diphosphate in the cytosol. Nicotinate-nucleotide diphosphorylase (carboxylating) (EC 2.4.2.19), no gene assigned.
- 3-Methyl-2-oxobutanoate + H2O + 5,10-Methylenetetrahydrofolate → 2-Dehydropantoate + 5,6,7,8-Tetrahydrofolate in the cytosol. 3-methyl-2-oxobutanoate hydroxymethyltransferase (EC 2.1.2.11), no gene assigned.
- 2-Dehydropantoate + H+ + NADPH → NADP+ + (R)-Pantoate in the cytosol. 2-dehydropantoate 2-reductase (EC 1.1.1.169), no gene assigned.
- 4-Hydroxy-L-threonine + ATP → ADP + H+ + O-Phospho-4-hydroxy-L-threonine in the cytosol. 4-Hydroxy-L-threonine kinase (EC 2.7.1), no gene assigned.
- H2O + O-Phospho-4-hydroxy-L-threonine → 4-Hydroxy-L-threonine + Phosphate in the cytosol. 4-Hydroxy-L-threonine synthase (EC 4.2.3.1), encoded by k141_59_169.
- H2O + Pyridoxine 5'-phosphate → Phosphate + Pyridoxine in the cytosol. Pyridoxine 5-phosphate phosphatase (EC 3.1.3.74), no gene assigned.
- ATP + Pyridoxine → ADP + H+ + Pyridoxine 5'-phosphate in the cytosol. Pyridoxine kinase (EC 2.7.1.35), encoded by k141_71_43.

Genes: k141_59_169, k141_0_1, k141_51_129, k141_51_40, k141_59_168, k141_69_148, k141_26_2, k141_0_41, k141_51_81, k141_59_131, k141_65_216, k141_65_217, k141_69_155, k141_63_124, k141_65_205, k141_69_154, k141_63_198, k141_51_159, k141_63_131, k141_26_12, k141_53_39, k141_56_15, k141_69_65, k141_36_9, k141_51_158, k141_63_20, k141_69_43, k141_63_133, k141_65_185, k141_70_28, k141_9_91, k141_63_181, k141_63_209, k141_65_5, k141_63_24, k141_69_156, k141_51_185, k141_63_47, k141_63_45, k141_70_25, k141_9_109, k141_63_21, k141_51_164, k141_65_98, k141_59_228, k141_70_16, k141_59_186, k141_63_223, k141_65_57, k141_59_165, k141_59_132, k141_9_29, k141_51_14, k141_67_91, k141_67_92, k141_63_101, k141_65_136, k141_63_221, k141_71_43, k141_69_75, k141_69_74, k141_65_55, k141_65_59, k141_51_118, k141_9_63, k141_9_64